Galactose metabolism in Hominimerdicola alba
Subsystem of . (ModelSEED/MicrobiomeNotebooks), a genome-scale metabolic model of Hominimerdicola alba. It holds 20 reactions and 23 genes.
The model file names no subsystems; reactions are grouped by the subsystem or pathway that their identifiers have in BiGG, VMH, KEGG or MetaCyc, so a group may be only a fragment of its pathway.

- UTP + D-Tagatose 6-phosphate -> UDP + H+ + D-Tagatose 1,6-biphosphate in the cytosol. UTP:D-Tagatose 6-phosphate 1-phosphotransferase (EC 2.7.1.11), encoded by OOIBGL_05700 or OOIBGL_13085 or OOIBGL_15590.
- ATP + D-Tagatose 6-phosphate <-> ADP + H+ + D-Tagatose 1,6-biphosphate in the cytosol. ATP:D-tagatose-6-phosphate 1-phosphotransferase (EC 2.7.1.11, 2.7.1.144, 2.7.1.56), encoded by OOIBGL_05700 or OOIBGL_13085 or OOIBGL_15590.
- ITP + D-Tagatose 6-phosphate <-> H+ + IDP + D-Tagatose 1,6-biphosphate in the cytosol. ITP:D-Tagatose 6-phosphate 1-phosphotransferase (EC 2.7.1.11), encoded by OOIBGL_05700 or OOIBGL_13085 or OOIBGL_15590.
- H2O + Galactinol <-> Galactose + L-Inositol in the cytosol. 3-O-alpha-D-Galactosyl-1D-myo-inositol galactohydrolase (EC 3.2.1.22), encoded by OOIBGL_09130 or OOIBGL_09155 or OOIBGL_16900.
- H2O + Epimelibiose <-> Galactose + D-Mannose in the cytosol. Epimelibiose galactohydrolase (EC 3.2.1.22), encoded by OOIBGL_09130 or OOIBGL_09155 or OOIBGL_16900.
- H2O + Melibiose <-> D-Glucose + Galactose in the cytosol. melibiose galactohydrolase (EC 3.2.1.22), encoded by OOIBGL_09130 or OOIBGL_09155 or OOIBGL_16900.
- H2O + Galactosylglycerol <-> Glycerol + Galactose in the cytosol. Galactosylglycerol galactohydrolase (EC 3.2.1.22), encoded by OOIBGL_09130 or OOIBGL_09155 or OOIBGL_16900.
- ATP + Galactose -> ADP + H+ + D-Galactose 1-phosphate in the cytosol. ATP:D-galactose 1-phosphotransferase (EC 2.7.1.6), encoded by OOIBGL_07935.
- UTP + D-Galactose 1-phosphate -> PPi + UDP-galactose in the cytosol. UTP:alpha-D-galactose-1-phosphate uridylyltransferase (EC 2.7.7.10), encoded by OOIBGL_09445.
- UDP-glucose <-> UDP-galactose in the cytosol. UDPglucose 4-epimerase (EC 5.1.3.2), encoded by OOIBGL_02270 or OOIBGL_03550.
- UDP-glucose + D-Galactose 1-phosphate <-> UDP-galactose + Glucose-1-phosphate in the cytosol. UDPglucose:alpha-D-galactose-1-phosphate uridylyltransferase (EC 2.7.7.12), encoded by OOIBGL_09445 and OOIBGL_09445.
- ATP + alpha-D-Galactose <-> ADP + H+ + D-Galactose 1-phosphate in the cytosol. ATP:D-galactose 1-phosphotransferase (EC 2.7.1.6), encoded by OOIBGL_07935.
- H2O + Melibiitol <-> Galactose + Sorbitol in the cytosol. Melibiitol galactohydrolase (EC 3.2.1.22), encoded by OOIBGL_09130 or OOIBGL_09155 or OOIBGL_16900.
- Galactose <-> alpha-D-Galactose in the cytosol. D-galactose 1-epimerase, encoded by OOIBGL_16135.
- H2O + LACT <-> Galactose + ALPHA-D-GLUCOSE in the cytosol. Lactose galactohydrolase (EC 3.2.1.108, 3.2.1.23), encoded by OOIBGL_02145 or OOIBGL_03630 or OOIBGL_04155 or OOIBGL_10280 or OOIBGL_10290 or OOIBGL_10460 or OOIBGL_10865 or OOIBGL_10875 or OOIBGL_11310 or OOIBGL_11400 or OOIBGL_11755.
- CTP + D-Tagatose 6-phosphate -> H+ + CDP + D-Tagatose 1,6-biphosphate in the cytosol. CTP:D-Tagatose 6-phosphate 1-phosphotransferase (EC 2.7.1.11), encoded by OOIBGL_05700 or OOIBGL_13085 or OOIBGL_15590.
- H2O + N-Acetyl-D-galactosamine 6-phosphate <-> Acetate + D-Galactosamine 6-phosphate in the cytosol. N-Acetyl-D-galactosamine 6-phosphate amidohydrolase (EC 3.5.1.25), encoded by OOIBGL_01435.
- H2O + Stachyose -> Galactose + Melitose in the cytosol. a-galactosidase (stachyose) (EC 3.2.1.22), encoded by OOIBGL_09130 or OOIBGL_09155 or OOIBGL_16900.
- H2O + Melitose -> Sucrose + Galactose in the cytosol. Raffinose galactohydrolase (EC 3.2.1.22), encoded by OOIBGL_09130 or OOIBGL_09155 or OOIBGL_16900.
- H2O + Manninotriose -> Galactose + Melibiose in the cytosol. rxn03838 (EC 3.2.1.22), encoded by OOIBGL_09130 or OOIBGL_09155 or OOIBGL_16900.

Genes: OOIBGL_05700, OOIBGL_13085, OOIBGL_15590, OOIBGL_09130, OOIBGL_09155, OOIBGL_16900, OOIBGL_02270, OOIBGL_03550, OOIBGL_09445, OOIBGL_01435, OOIBGL_07935, OOIBGL_16135, OOIBGL_02145, OOIBGL_03630, OOIBGL_04155, OOIBGL_10280, OOIBGL_10290, OOIBGL_10460, OOIBGL_10865, OOIBGL_10875, OOIBGL_11310, OOIBGL_11400, OOIBGL_11755